bigg_universe (cdanielmachado/carveme): Amino acid metabolism: Phenylalanine, Tyrosine, Tryptophan biosynthesis
Organism: an organism or community that the file does not name
3 reactions.
The model file names no subsystems; reactions are grouped by the subsystem or pathway that their identifiers have in BiGG, VMH, KEGG or MetaCyc, so a group may be only a fragment of its pathway.

1. Phenylalanine hydroxylase
   O2 + L-Phenylalanine + Tetrahydrobiopterin <-> 4a-Hydroxytetrahydrobiopterin + L-Tyrosine  (cytosol)

2. Aspartate---prephenate aminotransferase
   L-Aspartate + Prephenate <-> L-Arogenate + Oxaloacetate  (chloroplast)

3. Arogenate dehydrogenase
   L-Arogenate + Nicotinamide adenine dinucleotide phosphate <-> CO2 + Nicotinamide adenine dinucleotide phosphate - reduced + L-Tyrosine  (chloroplast)